NT5026 (franciscozorrilla/melanie_screen_GEMs): Fatty acid synthesis
Organism: an organism or community that the file does not name
14 reactions and 5 genes.
The model file names no subsystems; reactions are grouped by the subsystem or pathway that their identifiers have in BiGG, VMH, KEGG or MetaCyc, so a group may be only a fragment of its pathway.

- Acetoacetyl-ACP + 11 H+ + 3 Malonyl-[acyl-carrier protein] + 8 Nicotinamide adenine dinucleotide phosphate - reduced → 3 Acyl carrier protein + 3 CO2 + Decanoyl-ACP (n-C10:0ACP) + 4 H2O + 8 Nicotinamide adenine dinucleotide phosphate in the cytosol. Fatty acid biosynthesis (n-C10:0), encoded by NZ_CP022464_2_3934.
- Decanoyl-ACP (n-C10:0ACP) + 3 H+ + Malonyl-[acyl-carrier protein] + 2 Nicotinamide adenine dinucleotide phosphate - reduced → Acyl carrier protein + CO2 + Dodecanoyl-ACP (n-C12:0ACP) + H2O + 2 Nicotinamide adenine dinucleotide phosphate in the cytosol. Fatty acid biosynthesis (n-C12:0), encoded by NZ_CP022464_2_3934.
- Dodecanoyl-ACP (n-C12:0ACP) + 3 H+ + Malonyl-[acyl-carrier protein] + 2 Nicotinamide adenine dinucleotide phosphate - reduced → Acyl carrier protein + CO2 + H2O + Myristoyl-ACP (n-C14:0ACP) + 2 Nicotinamide adenine dinucleotide phosphate in the cytosol. Fatty acid biosynthesis (n-C14:0), encoded by NZ_CP022464_2_3934.
- 3 H+ + Malonyl-[acyl-carrier protein] + Myristoyl-ACP (n-C14:0ACP) + 2 Nicotinamide adenine dinucleotide phosphate - reduced → Acyl carrier protein + CO2 + H2O + 2 Nicotinamide adenine dinucleotide phosphate + Palmitoyl-ACP (n-C16:0ACP) in the cytosol. Fatty acid biosynthesis (n-C16:0), encoded by NZ_CP022464_2_3934.
- 3 H+ + Malonyl-[acyl-carrier protein] + 2 Nicotinamide adenine dinucleotide phosphate - reduced + Palmitoyl-ACP (n-C16:0ACP) → Acyl carrier protein + CO2 + H2O + 2 Nicotinamide adenine dinucleotide phosphate + Octadecanoyl-ACP (n-C18:0ACP) in the cytosol. Fatty acid biosynthesis (n-C18:0), encoded by NZ_CP022464_2_3934.
- 3 H+ + Malonyl-[acyl-carrier protein] + 2 Nicotinamide adenine dinucleotide phosphate - reduced + Octadecanoyl-ACP (n-C18:0ACP) → Acyl carrier protein + CO2 + H2O + 2 Nicotinamide adenine dinucleotide phosphate + Eicosanoyl-ACP (n-C20:0) in the cytosol. Fatty acid biosynthesis (n-C20:0), encoded by NZ_CP022464_2_3934.
- 2 H+ + Malonyl-[acyl-carrier protein] + Nicotinamide adenine dinucleotide phosphate - reduced + Palmitoyl-ACP (n-C16:0ACP) → Acyl carrier protein + CO2 + H2O + Nicotinamide adenine dinucleotide phosphate + Cis-octadec-11-enoyl-[acyl-carrier protein] (n-C18:1) in the cytosol. Fatty acid biosynthesis (n-C18:1), encoded by NZ_CP022464_2_3934.
- 2 H+ + Malonyl-[acyl-carrier protein] + Nicotinamide adenine dinucleotide phosphate - reduced + Palmitoyl-ACP (n-C16:0ACP) → (R)-3-Hydroxyoctadecanoyl-[acyl-carrier protein] + Acyl carrier protein + CO2 + Nicotinamide adenine dinucleotide phosphate in the cytosol. KAS HP2, encoded by NZ_CP022464_2_3934.
- 2 H+ + Malonyl-[acyl-carrier protein] + Myristoyl-ACP (n-C14:0ACP) + Nicotinamide adenine dinucleotide phosphate - reduced → Acyl carrier protein + CO2 + H2O + Cis-hexadec-9-enoyl-[acyl-carrier protein] (n-C16:1) + Nicotinamide adenine dinucleotide phosphate in the cytosol. Fatty acid biosynthesis (n-C16:1), encoded by NZ_CP022464_2_3934.
- 2 H+ + Malonyl-[acyl-carrier protein] + Myristoyl-ACP (n-C14:0ACP) + Nicotinamide adenine dinucleotide phosphate - reduced → R-3-hydroxypalmitoyl-[acyl-carrier protein] + Acyl carrier protein + CO2 + Nicotinamide adenine dinucleotide phosphate in the cytosol. KAS HP, encoded by NZ_CP022464_2_3934.
- Dodecanoyl-ACP (n-C12:0ACP) + 2 H+ + Malonyl-[acyl-carrier protein] + Nicotinamide adenine dinucleotide phosphate - reduced → Acyl carrier protein + CO2 + H2O + Nicotinamide adenine dinucleotide phosphate + Cis-tetradec-7-enoyl-[acyl-carrier protein] (n-C14:1) in the cytosol. Fatty acid biosynthesis (n-C14:1), encoded by NZ_CP022464_2_3934.
- Acetyl-CoA + 23 H+ + 8 Malonyl-CoA + 16 Nicotinamide adenine dinucleotide phosphate - reduced → 8 CO2 + 9 Coenzyme A + 7 H2O + 16 Nicotinamide adenine dinucleotide phosphate + Octadecanoate (n-C18:0) in the cytosol. B-ketoacyl synthetase (octadecanoate) (EC 2.3.1.41), encoded by (NZ_CP022464_2_65 and NZ_CP022464_2_66 and NZ_CP022464_2_67) or (NZ_CP022464_2_62 and NZ_CP022464_2_65 and NZ_CP022464_2_66 and NZ_CP022464_2_67).
- Acetyl-CoA + 22 H+ + 8 Malonyl-CoA + 15 Nicotinamide adenine dinucleotide phosphate - reduced → 8 CO2 + 9 Coenzyme A + 7 H2O + 15 Nicotinamide adenine dinucleotide phosphate + Octadecenoate (n-C18:1) in the cytosol. B-ketoacyl synthetase (n-C18:1), encoded by (NZ_CP022464_2_65 and NZ_CP022464_2_66 and NZ_CP022464_2_67) or (NZ_CP022464_2_62 and NZ_CP022464_2_65 and NZ_CP022464_2_66 and NZ_CP022464_2_67).
- Acetyl-CoA + 19 H+ + 7 Malonyl-CoA + 13 Nicotinamide adenine dinucleotide phosphate - reduced → 7 CO2 + 8 Coenzyme A + 6 H2O + Hexadecenoate (n-C16:1) + 13 Nicotinamide adenine dinucleotide phosphate in the cytosol. B-ketoacyl synthetase (n-C16:1), encoded by (NZ_CP022464_2_65 and NZ_CP022464_2_66 and NZ_CP022464_2_67) or (NZ_CP022464_2_62 and NZ_CP022464_2_65 and NZ_CP022464_2_66 and NZ_CP022464_2_67).

Genes: NZ_CP022464_2_3934, NZ_CP022464_2_65, NZ_CP022464_2_66, NZ_CP022464_2_67, NZ_CP022464_2_62